filtered-Reactions.tbl (DriesClose/Validation-PaRMMoSaHN): homocysteine and cysteine interconversion
Organism: an organism or community that the file does not name
20 reactions and 3 genes.

reaction | equation | compartment | EC | gene rule | PMID
L-Cystine L-Cysteine-lyase (deaminating) | H2O + L-Cystine <=> Pyruvate + NH3 + Thiocysteine | cytosol | 4.4.1.1, 4.2.1.15 | MAHDIM_00730 or MAHDIM_04655 or MAHDIM_11165 | -
Selenomethionine methanethiol-lyase (deaminating) | H2O + Selenomethionine <=> NH3 + 2-Oxobutyrate + Methaneselenol | cytosol | 4.4.1.1, 4.2.1.15 | MAHDIM_00730 or MAHDIM_04655 or MAHDIM_11165 | -
Selenocystathionine Lysteine-lyase (deaminating) | H2O + Selenocystathionine <=> NH3 + 2-Oxobutyrate + Selenocysteine | cytosol | 4.4.1.1, 4.2.1.15 | MAHDIM_00730 or MAHDIM_04655 or MAHDIM_11165 | -
O-Acetylhomoserine succinate-lyase (adding cysteine) | Selenocysteine + O-Acetylhomoserine <=> H+ + Acetate + Selenocystathionine | cytosol | 2.5.1.48 | MAHDIM_00730 or MAHDIM_04655 or MAHDIM_11165 | -
O-Acetyl-L-homoserine succinate-lyase (adding cysteine) | O-Acetyl-L-homoserine + L-Cysteine <=> H+ + Acetate + Cystathionine | cytosol | 2.5.1.48 | MAHDIM_00730 or MAHDIM_04655 or MAHDIM_11165 | -
L-cystathionine cysteine-lyase (deaminating; 2-oxobutanoate-forming) | H2O + Cystathionine => NH3 + 2-Oxobutyrate + L-Cysteine | cytosol | 4.4.1.1, 4.2.1.15 | MAHDIM_00730 or MAHDIM_04655 or MAHDIM_11165 | -
L-Cysteine hydrogen-sulfide-lyase (deaminating; pyruvate-forming) | H2O + L-Cysteine => H+ + Pyruvate + NH3 + H2S | cytosol | 4.4.1.1, 4.2.1.15 | MAHDIM_00730 or MAHDIM_04655 or MAHDIM_11165 | -
O4-succinyl-L-homoserine:hydrogen sulfide S-(3-amino-3-carboxypropyl)transferase | H2S + O-Succinyl-L-homoserine <=> Homocysteine + Succinate | cytosol | 2.5.1.48 | MAHDIM_00730 or MAHDIM_04655 or MAHDIM_11165 | -
O-Succinyl-L-homoserine succinate-lyase (adding cysteine) | H+ + Cystathionine + Succinate <=> L-Cysteine + O-Succinyl-L-homoserine | cytosol | 2.5.1.48 | MAHDIM_00730 or MAHDIM_04655 or MAHDIM_11165 | -
O-Succinyl-L-homoserine succinate-lyase (adding cysteine) | L-Cysteine + O-Succinyl-L-homoserine <=> H+ + Succinate + (2R)-2-azaniumyl-4-{[(2R)-2-azaniumyl-2-carboxylatoethyl]sulfanyl}butanoate | cytosol | 2.5.1.48 | MAHDIM_00730 or MAHDIM_04655 or MAHDIM_11165 | -
O4-succinyl-L-homoserine:L-selenocysteine Se-(3-amino-3-carboxypropyl)transferase | Selenocysteine + O-Succinylhomoserine <=> H+ + Succinate + Selenocystathionine | cytosol | 2.5.1.48 | MAHDIM_00730 or MAHDIM_04655 or MAHDIM_11165 | -
Selenocystathionine L-homocysteine-lyase (deaminating) | H2O + Selenocystathionine => Pyruvate + NH3 + Selenohomocysteine | cytosol | 4.4.1.13, 4.4.1.6, 4.4.1.8 | MAHDIM_00730 or MAHDIM_04655 | -
O-phosphorylhomoserine:selenocysteine Se-(3-amino-3-carboxypropyl)transferase | Selenocysteine + O-Phosphorylhomoserine <=> Phosphate + H+ + Selenocystathionine | cytosol | 2.5.1.48 | MAHDIM_00730 or MAHDIM_04655 or MAHDIM_11165 | -
L-cystathionine L-homocysteine-lyase (deaminating; pyruvate-forming) | H2O + (2R)-2-azaniumyl-4-{[(2R)-2-azaniumyl-2-carboxylatoethyl]sulfanyl}butanoate => Pyruvate + NH3 + Homocysteine | cytosol | 4.4.1.13, 4.4.1.6, 4.4.1.8 | MAHDIM_00730 or MAHDIM_04655 | -
O-succinylhomoserine lyase (methanethiol) | MTTL + O-Succinyl-L-homoserine => H+ + L-Methionine + Succinate | cytosol | 2.5.1.48 | MAHDIM_00730 or MAHDIM_04655 or MAHDIM_11165 | -
Cystathionine L-homocysteine-lyase (deaminating) | H2O + Cystathionine => Pyruvate + NH3 + Homocysteine | cytosol | 4.4.1.13, 4.4.1.6, 4.4.1.8 | MAHDIM_00730 or MAHDIM_04655 | -
O-phosphorylhomoserine:selenocysteine Se-(3-amino-3-carboxypropyl)transferase | O-Phospho-L-homoserine + Selenocysteine => Phosphate + Selenocystathionine | cytosol | 2.5.1.48 | MAHDIM_00730 or MAHDIM_04655 or MAHDIM_11165 | -
S-Alkyl-L-cysteine alkylthiol-lyase (deaminating) | H2O + H+ + S-Alkyl-L-cysteine => Pyruvate + NH3 + Alkyl thiol | cytosol | 4.4.1.13, 4.4.1.6, 4.4.1.8 | MAHDIM_00730 or MAHDIM_04655 | -
RS-CH2-CH(NH3+)COO- thiol-lyase (deaminating) | H2O + H+ + S-Aryl-L-cysteine => Pyruvate + NH3 + RSH | cytosol | 4.4.1.13, 4.4.1.6, 4.4.1.8 | MAHDIM_00730 or MAHDIM_04655 | -
2-Aminobut-2-enoate aminohydrolase (spontaneous) | H2O + 2-Aminobut-2-enoate => NH3 + 2-Oxobutyrate | cytosol | 4.4.1.1, 4.2.1.15 | MAHDIM_00730 or MAHDIM_04655 or MAHDIM_11165 | -

Genes: MAHDIM_00730, MAHDIM_04655, MAHDIM_11165